Gut microbiome atlas model msp_0530: beta-Alanine metabolism
Organism: Dorea longicatena 2 (metagenomic species pangenome msp_0530)
4 reactions.
The model file names no subsystems; reactions are grouped by the subsystem or pathway that their identifiers have in BiGG, VMH, KEGG or MetaCyc, so a group may be only a fragment of its pathway.

1. beta-Aminopropion aldehyde:NAD+ oxidoreductase, EC 1.2.1.3
   H2O + NAD + 3-Aminopropanal -> NADH + 2 H+ + beta-Alanine  (cytosol)

2. L-Lysine:beta-alanine ligase (AMP-forming), EC 6.3.2.11
   ATP + L-Lysine + beta-Alanine -> PPi + AMP + beta-Alanyl-L-lysine  (cytosol)

3. L-Arginine:beta-alanine ligase (AMP-forming), EC 6.3.2.11
   ATP + L-Arginine + beta-Alanine -> PPi + AMP + beta-Alanyl-L-arginine  (cytosol)

4. Propanoyl-CoA:(acceptor) 2,3-oxidoreductase, EC 1.3.99.3
   Acrylyl-CoA + FADH2 -> FAD + Propionyl-CoA  (cytosol)